One subsystem of Model Exported from COBRA Toolbox (emilpaulitz/PCM), a genome-scale metabolic model of Arabidopsis thaliana: 45 reactions and 45 genes.

reaction | equation | compartment | EC | gene rule | PMID
N6-(1,2-dicarboxyethyl)AMP AMP-lyase (fumarate-forming) | adenylo-succinate -> Adenosine 5-monophosphate + Fumarate | chloroplast | 4.3.2.2 | - | -
ATP:AMP phosphotransferase | Adenosine 5-triphosphate + Adenosine 5-monophosphate <-> 2 Adenosine 5-diphosphate | chloroplast | 2.7.4.3 | LOC101248270 or LOC101261649 | -
ATP:IDP phosphotransferase | Adenosine 5-triphosphate + H+, proton + IDP <-> Adenosine 5-diphosphate + ITP | chloroplast | 2.7.4.6 | LOC101244761 or LOC101262221 | -
ATP:UMP phosphotransferase | Adenosine 5-triphosphate + Uridine 5-phosphate <-> Adenosine 5-diphosphate + Uridine diphosphate | chloroplast | 2.7.4.14, 2.7.4.22 | AT3G18680 | -
ATP:dTDP phosphotransferase | Adenosine 5-triphosphate + H+, proton + dTDP <-> Adenosine 5-diphosphate + dTTP | chloroplast | 2.7.4.6 | NDPK3 or NDPK2 or AT4G23900 | -
ATP:dCDP phosphotransferase | Adenosine 5-triphosphate + H+, proton + dCDP <-> Adenosine 5-diphosphate + dCTP | chloroplast | 2.7.4.6 | NDPK3 or NDPK2 or AT4G23900 | -
ATP:dUDP phosphotransferase | Adenosine 5-triphosphate + dUDP <-> Adenosine 5-diphosphate + dUTP | chloroplast | 2.7.4.6 | NDPK3 or NDPK2 or AT4G23900 | -
ATP:GMP phosphotransferase | Adenosine 5-triphosphate + GMP <-> Adenosine 5-diphosphate + Guanosine diphosphate + 2 H+, proton | chloroplast | 2.7.4.8 | AT3G06200 | -
ATP:CMP phosphotransferase | Adenosine 5-triphosphate + Cytidine 5-monophosphate <-> Adenosine 5-diphosphate + CDP | chloroplast | 2.7.4.14, 2.7.4.25 | A0A699GDF5 | -
2'-deoxyadenosine 5'-diphosphate:oxidized-thioredoxin 2'-oxidoreductase | Adenosine 5-diphosphate + Thioredoxin -> H2O, water + dADP + Thioredoxin disulfide | chloroplast | 1.17.4.1 | - | -
ATP pyrophosphohydrolase | H2O, water + Adenosine 5-triphosphate -> Diphosphate, Pyrophosphate + Adenosine 5-monophosphate + H+, proton | chloroplast | 3.1.4.1, 3.6.1.8, 3.6.1.9 | - | -
AMP:diphosphate phospho-D-ribosyltransferase | Diphosphate, Pyrophosphate + Adenosine 5-monophosphate <-> 5-Phosphoribosyl 1-pyrophosphate + Adenine | chloroplast | 2.4.2.7 | APT1 | -
UMP:diphosphate phospho-alpha-D-ribosyltransferase | Diphosphate, Pyrophosphate + Uridine 5-phosphate <-> Uracil + 5-Phosphoribosyl 1-pyrophosphate | chloroplast | 2.4.2.9 | UPP | -
adenosine 5'-monophosphate phosphohydrolase | H2O, water + Adenosine 5-monophosphate -> Orthophosphate + Adenosine | chloroplast | 3.1.3.5 | GRMZM2G044819_T01.CDS or GRMZM2G044819_T02.CDS or GRMZM2G044819_T03.CDS | -
ATP:adenosine 5'-phosphotransferase | Adenosine 5-triphosphate + Adenosine -> Adenosine 5-diphosphate + Adenosine 5-monophosphate + H+, proton | chloroplast | 2.7.1.20 | GRMZM2G144245_T01.CDS or GRMZM2G051842_T01.CDS or GRMZM2G171400_T01.CDS or GRMZM2G473104_T01.CDS or GRMZM2G072091_T01.CDS or GRMZM2G121128_T01.CDS or GRMZM2G051842_T02.CDS | -
AMP aminohydrolase | H2O, water + Adenosine 5-monophosphate + H+, proton -> Ammonia + Inosine 5-Monophosphate | chloroplast | 3.5.4.17, 3.5.4.6 | Potri.006G102000 or Potri.016G119300 or Potri.010G034800 | -
IMP:NAD+ oxidoreductase | H2O, water + NAD+ + H+, proton + Inosine 5-Monophosphate <-> NADH + Xanthosine 5'-phosphate | chloroplast | 1.1.1.205 | GRMZM2G035042_T01.CDS | -
xanthosine-5'-phosphate:L-glutamine amido-ligase (AMP-forming) | H2O, water + Adenosine 5-triphosphate + Glutamine + Xanthosine 5'-phosphate -> Diphosphate, Pyrophosphate + Adenosine 5-monophosphate + Glutamate + 2 H+, proton + GMP | chloroplast | 6.3.5.2 | GRMZM2G029573_T02.CDS or GRMZM2G029573_T03.CDS or GRMZM2G029573_T04.CDS or GRMZM2G147450_T03.CDS or GRMZM2G147450_T01.CDS or GRMZM2G147450_T02.CDS or GRMZM2G029573_T01.CDS | -
ATP:dGDP phosphotransferase | Adenosine 5-triphosphate + H+, proton + dGDP -> Adenosine 5-diphosphate + dGTP | chloroplast | 2.7.4.6 | NDPK3 or NDPK2 or AT4G23900 | -
ATP:dTMP phosphotransferase | Adenosine 5-triphosphate + H+, proton + dTMP -> Adenosine 5-diphosphate + dTDP | chloroplast | 2.7.4.12, 2.7.4.9 | - | -
ATP:deoxyuridine 5'-phosphotransferase | Adenosine 5-triphosphate + H+, proton + Deoxyuridine -> Adenosine 5-diphosphate + dUMP | chloroplast | 2.7.1.145, 2.7.1.21 | - | -
5,10-methylenetetrahydrofolate,NADPH:dUMP C-methyltransferase | NADPH + H+, proton + 5,10-Methylenetetrahydrofolate + dUMP -> NADP+ + 5,6,7,8-Tetrahydrofolate + dTMP | chloroplast | 2.1.1.148 | GRMZM2G003109_T01.CDS or GRMZM2G161337_T02.CDS or GRMZM2G161337_T01.CDS or GRMZM2G161337_T03.CDS or AC206201.3_FGT004.CDS | -
2'-deoxyguanosine 5'-diphosphate:oxidized-thioredoxin 2'-oxidoreductase | Guanosine diphosphate + 3 H+, proton + Thioredoxin -> H2O, water + dGDP + Thioredoxin disulfide | chloroplast | 1.17.4.1 | - | -
GTP phosphohydrolase | H2O, water + Guanosine triphosphate -> Orthophosphate + Guanosine diphosphate + H+, proton | chloroplast | 3.6.1.5, 3.6.5.1, 3.6.5.2, 3.6.5.3 | OtCpg00250 | -
2'-deoxycytidine diphosphate:oxidized-thioredoxin 2'-oxidoreductase | 3 H+, proton + CDP + Thioredoxin -> H2O, water + dCDP + Thioredoxin disulfide | chloroplast | 1.17.4.1 | - | -
cytidine-5'-monophosphate phosphohydrolase | H2O, water + Cytidine 5-monophosphate -> Orthophosphate + Cytidine | chloroplast | 3.1.3.5, 3.1.3.91 | GRMZM2G044819_T01.CDS or GRMZM2G044819_T02.CDS or GRMZM2G044819_T03.CDS | -
ATP:cytidine 5'-phosphotransferase | Adenosine 5-triphosphate + Cytidine -> Adenosine 5-diphosphate + Cytidine 5-monophosphate + H+, proton | chloroplast | 2.7.1.213, 2.7.1.48 | UKL2 or UK/UPRT1 | -
dUTP nucleotidohydrolase | H2O, water + H+, proton + dUTP -> Diphosphate, Pyrophosphate + dUMP | chloroplast | 3.6.1.23 | unknown gene | -
cytidine aminohydrolase | H2O, water + H+, proton + Cytidine -> Ammonia + Uridine | chloroplast | 3.5.4.5 | Potri.006G150600 or Potri.018G066400 | -
ATP:uridine 5'-phosphotransferase | Adenosine 5-triphosphate + Uridine -> Adenosine 5-diphosphate + H+, proton + Uridine 5-phosphate | chloroplast | 2.7.1.213, 2.7.1.48 | UKL2 or UK/UPRT1 | -
UTP:formate 2'-oxidoreductase | Formate + Uridine triphosphate + H+, proton -> H2O, water + CO2, carbon dioxide + dUTP | chloroplast | 1.1.98.6 | - | -
uridine 5'-monophosphate phosphohydrolase | H2O, water + Uridine 5-phosphate -> Orthophosphate + Uridine | chloroplast | 3.1.3.5 | GRMZM2G044819_T01.CDS or GRMZM2G044819_T02.CDS or GRMZM2G044819_T03.CDS | -
GTP:uridine 5'-phosphotransferase | Guanosine triphosphate + Uridine -> Guanosine diphosphate + H+, proton + Uridine 5-phosphate | chloroplast | 2.7.1.48 | UKL2 or UK/UPRT1 | -
ATP:guanosine 5'-phosphotransferase | Adenosine 5-triphosphate + H+, proton + Guanosine -> Adenosine 5-diphosphate + GMP | chloroplast | 2.7.1.73 | - | -
guanosine 5'-monophosphate phosphohydrolase | H2O, water + GMP -> Orthophosphate + 2 H+, proton + Guanosine | chloroplast | 3.1.3.5 | GRMZM2G044819_T01.CDS or GRMZM2G044819_T02.CDS or GRMZM2G044819_T03.CDS | -
deoxycytidine aminohydrolase | H2O, water + H+, proton + Deoxycytidine -> Ammonia + Deoxyuridine | chloroplast | 3.5.4.5 | Potri.006G150600 or Potri.018G066400 | -
dCMP aminohydrolase | H2O, water + H+, proton + dCMP -> Ammonia + dUMP | chloroplast | 3.5.4.12 | Potri.012G097800 or Potri.015G096400 | -
ATP:GDP phosphotransferase | Adenosine 5-triphosphate + Guanosine diphosphate -> Adenosine 5-diphosphate + Guanosine triphosphate | chloroplast | 2.7.4.6 | LOC101244761 or LOC101262221 | -
GTP:cytidine 5'-phosphotransferase | Guanosine triphosphate + Cytidine -> Guanosine diphosphate + Cytidine 5-monophosphate + H+, proton | chloroplast | 2.7.1.48 | UKL2 or UK/UPRT1 | -
dCTP aminohydrolase | H2O, water + dCTP -> Ammonia + 3 H+, proton + dUTP | chloroplast | 3.5.4.13 | - | -
xanthosine-5'-phosphate:ammonia ligase (AMP-forming) | Adenosine 5-triphosphate + Ammonia + Xanthosine 5'-phosphate -> Diphosphate, Pyrophosphate + Adenosine 5-monophosphate + 2 H+, proton + GMP | chloroplast | 6.3.5.2 | - | -
ATP:dADP phosphotransferase | Adenosine 5-triphosphate + dADP -> Adenosine 5-diphosphate + dATP | chloroplast | 2.7.4.6 | LOC101244761 or LOC101262221 | -
ATP:CDP phosphotransferase | Adenosine 5-triphosphate + CDP -> Adenosine 5-diphosphate + Cytidine triphosphate | chloroplast | 2.7.4.6 | LOC101244761 or LOC101262221 | -
ATP:UDP phosphotransferase | Adenosine 5-triphosphate + Uridine diphosphate -> Adenosine 5-diphosphate + Uridine triphosphate | chloroplast | 2.7.4.6 | LOC101244761 or LOC101262221 | -
2'-deoxyuridine 5'-diphosphate:oxidized-thioredoxin 2'-oxidoreductase | Uridine diphosphate + Thioredoxin -> H2O, water + dUDP + Thioredoxin disulfide | chloroplast | 1.17.4.1 | - | -

Subsystem: Nucleotide metabolism